Path2Models BMID000000141646: Cyanoamino acid metabolism
Organism: Petrotoga mobilis (strain DSM 10674 / SJ95)
10 reactions and 9 genes.
The model assigns no subsystems; reactions are grouped by the KEGG pathway of their KEGG reaction, so a group may be only a fragment of its pathway. Arrows are two-way because the pipeline did not curate directions.

1. 5,10-Methylenetetrahydrofolate:glycine hydroxymethyltransferase (MNXR2619_i), EC 2.1.2.1
   (6R)-5,10-methylenetetrahydrofolate + H2O + glycine <=> L-serine + (6S)-5,6,7,8-tetrahydrofolate  (intracellular)
   Genes: Pmob_1468 or Pmob_1912 or MetaCyc_GH51_1506_MONOMER

2. (5-Glutamyl)-peptide:amino-acid 5-glutamyltransferase (MNXR41383_i), EC 2.3.2.2
   H2O + gamma-Glutamyl-beta-cyanoalanine <=> H(+) + 3-cyano-L-alaninate + L-glutamate  (intracellular)
   Genes: Pmob_0926

3. gamma-Glutamyl-beta-aminopropiononitrile amidohydrolase (MNXR59575_i), EC 2.3.2.2
   H2O + gamma-glutamyl-beta-aminopropiononitrile <=> β-aminopropionitrile + L-glutamate  (intracellular)
   Genes: Pmob_0926

4. RXN-5341.c (MNXR22682_i), EC 3.2.1.21
   H2O + linamarin <=> beta-D-glucose + 2-hydroxy-2-methylpropanenitrile  (intracellular)
   Genes: Pmob_0229 or Pmob_0493 or MetaCyc_GH51_505_MONOMER

5. RXN-9674.c (MNXR23958_i), EC 3.2.1.21
   beta-D-glucose + (2R)-2-hydroxy-2-methylbutanenitrile <=> lotaustralin + H2O  (intracellular)
   Genes: Pmob_0229 or Pmob_0493 or MetaCyc_GH51_505_MONOMER

6. RXN-9588.c (MNXR12066_i), EC 3.2.1.-, 3.2.1.21
   H2O + dhurrin <=> beta-D-glucose + (S)-4-hydroxymandelonitrile  (intracellular)
   Genes: Pmob_0229 or Pmob_0493

7. amygdalin beta-glucosidase (MNXR8496_i), EC 3.2.1.117, 3.2.1.21
   H2O + (R)-amygdalin <=> (R)-prunasin + D-glucopyranose  (intracellular)
   Genes: Pmob_0229 or Pmob_0493

8. (R)-Prunasin beta-D-glucohydrolase (MNXR8497_i), EC 3.2.1.118, 3.2.1.21
   H2O + (R)-prunasin <=> mandelonitrile + D-glucopyranose  (intracellular)
   Genes: Pmob_0229 or Pmob_0493

9. Formamide amidohydrolase (MNXR2273_i), EC 3.5.1.49
   formamide + H2O <=> NH4(+) + formate  (intracellular)
   Genes: MetaCyc_GH51_555_MONOMER

10. L-aspartate:ammonia ligase (AMP-forming) (MNXR844_i), EC 6.3.1.1, 6.3.5.4
   H(+) + diphosphate(3-) + AMP + L-asparagine zwitterion <=> NH4(+) + ATP + L-aspartate(1-)  (intracellular)
   Genes: MetaCyc_GH51_1704_MONOMER